A KEGG organism pathway
Organism: Klebsiella sp. PCX (Prokaryotes > Bacteria > Enterobacteria > Klebsiella)
Projected from a reference pathway through KEGG orthologs, so not all of it need apply to this organism.
Only part of this genome's gene assignments is listed here.

Reactions
  3-[(3aS,4S,5R,7aS)-5-Hydroxy-7a-methyl-1-oxooctahydro-1H-inden-4-yl]-3-oxopropanoyl-CoA => Acetyl-CoA + (3aS,4S,5R,7aS)-5-Hydroxy-7a-methyl-1-oxooctahydro-1H-indene-4-carboxyl-CoA. 3-[(3aS,4S,5R,7aS)-5-Hydroxy-7a-methyl-1-oxooctahydro-1H-inden-4-yl]-3-oxopropanoyl-CoA + CoA <=> (3aS,4S,5R,7aS)-5-Hydroxy-7a-methyl-1-oxooctahydro-1H-indene-4-carboxyl-CoA + Acetyl-CoA (R13479, EC 2.3.1.16). Catalysed by acetyl-CoA acyltransferase: fadA (GQR96_00950), fadI (GQR96_17610).
  9-Carboxy-6-methyl-3,7-dioxononanoyl-CoA => Acetyl-CoA + 7-Carboxy-4-methyl-5-oxoheptanoyl-CoA. 9-Carboxy-6-methyl-3,7-dioxononanoyl-CoA + CoA <=> 7-Carboxy-4-methyl-5-oxoheptanoyl-CoA + Acetyl-CoA (R13483, EC 2.3.1.16). Catalysed by acetyl-CoA acyltransferase: fadA, fadI.
  3,24-Dioxocholest-4-en-26-oyl-CoA => Propanoyl-CoA + 3-Oxochol-4-en-24-oyl-CoA. 3,24-Dioxocholest-4-en-26-oyl-CoA + CoA <=> 3-Oxochol-4-en-24-oyl-CoA + Propanoyl-CoA (R13467, EC 2.3.1.16). Catalysed by acetyl-CoA acyltransferase: fadA, fadI.
  3,22-Dioxochol-4-en-24-oyl-CoA => Acetyl-CoA + 3-Oxopregnene-20-carboxyl-CoA. 3,22-Dioxochol-4-en-24-oyl-CoA + CoA <=> 3-Oxopregnene-20-carboxyl-CoA + Acetyl-CoA (R13471, EC 2.3.1.16). Catalysed by acetyl-CoA acyltransferase: fadA, fadI.

The pathway described above: Steroid degradation - Klebsiella sp. PCX
KEGG pathway klx00984
Class: Metabolism > Xenobiotics biodegradation and metabolism
